NL_bin_36_pep (JianfengLiu1/Biohydrogen_GEMs_iMeta): Pyruvate metabolism
Organism: an organism or community that the file does not name
8 reactions and 7 genes.
The model file names no subsystems; reactions are grouped by the subsystem or pathway that their identifiers have in BiGG, VMH, KEGG or MetaCyc, so a group may be only a fragment of its pathway.

- Acetate + ATP ⇌ Acetyl phosphate + ADP in the cytosol. Acetate kinase (EC 2.7.2.1, 2.7.2.15), encoded by NL_bin_36_GM000005.
- Acetyl-CoA + Phosphate ⇌ Acetyl phosphate + CoA in the cytosol. Phosphotransacetylase (EC 2.3.1.8), encoded by NL_bin_36_GM000319.
- Ethanol + NAD+ ⇌ Acetaldehyde + H+ + NADH in the cytosol. Alcohol dehydrogenase (ethanol) (EC 1.1.1.1, 1.1.1.71), encoded by NL_bin_36_GM000348 or NL_bin_36_GM000677.
- Acetaldehyde + CoA + NAD+ ⇌ Acetyl-CoA + H+ + NADH in the cytosol. Acetaldehyde dehydrogenase (acetylating) (EC 1.2.1.10), encoded by NL_bin_36_GM000677.
- ATP [cytosol] + H2O [cytosol] + Sodium [cytosol] → ADP [cytosol] + H+ [cytosol] + Sodium [extracellular space] + Phosphate [cytosol]. Sodium transport out via ABC system (EC 3.6.3.15, 3.6.3.7), encoded by NL_bin_36_GM000389.
- H+ + Oxaloacetate → CO2 + Pyruvate in the cytosol. Oxaloacetate decarboxylase (EC 1.1.1.38, 1.1.1.40, 4.1.1.3), encoded by NL_bin_36_GM000757 or NL_bin_36_GM000844.
- D-3-Amino-isobutanoate + Pyruvate ⇌ 2-Methyl-3-oxopropanoate + L-Alanine in the cytosol. D3AIBT, no gene assigned.
- H+ [cytosol] + 2 Sodium [cytosol] + Oxaloacetate [cytosol] → CO2 [cytosol] + 2 Sodium [periplasm] + Pyruvate [cytosol]. Oxaloacetate decarboxylase sodium pump, encoded by NL_bin_36_GM000844.

Genes: NL_bin_36_GM000677, NL_bin_36_GM000005, NL_bin_36_GM000348, NL_bin_36_GM000389, NL_bin_36_GM000757, NL_bin_36_GM000844, NL_bin_36_GM000319